A KEGG organism pathway
Organism: Aquimarina sp. TRL1 (Prokaryotes > Bacteria > Bacteroidota > Aquimarina)
Derived from the reference map by orthology, which does not show that the pathway is active here.
Only part of this genome's gene assignments is listed here.

Reactions:
  L-Alanine => L-Alanyl-tRNA. ATP + L-Alanine + tRNA(Ala) <=> AMP + Diphosphate + L-Alanyl-tRNA (R03038, EC 6.1.1.7). Catalysed by alanyl-tRNA synthetase: alaS (HN014_03150).
  L-Asparagine => L-Asparaginyl-tRNA(Asn). ATP + L-Asparagine + tRNA(Asn) <=> AMP + Diphosphate + L-Asparaginyl-tRNA(Asn) (R03648, EC 6.1.1.22). Catalysed by asparaginyl-tRNA synthetase: asnS (HN014_09375).
  L-Lysine => L-Lysyl-tRNA. ATP + L-Lysine + tRNA(Lys) <=> AMP + Diphosphate + L-Lysyl-tRNA (R03658, EC 6.1.1.6). Catalysed by lysyl-tRNA synthetase, class II: lysS (HN014_02600).
  L-Phenylalanine => L-Phenylalanyl-tRNA(Phe). ATP + L-Phenylalanine + tRNA(Phe) <=> AMP + Diphosphate + L-Phenylalanyl-tRNA(Phe) (R03660, EC 6.1.1.20). Catalysed by phenylalanyl-tRNA synthetase alpha chain: pheS (HN014_07665).
  L-Proline => L-Prolyl-tRNA(Pro). ATP + L-Proline + tRNA(Pro) <=> AMP + Diphosphate + L-Prolyl-tRNA(Pro) (R03661, EC 6.1.1.15). Catalysed by prolyl-tRNA synthetase: HN014_00890.
  L-Serine => L-Seryl-tRNA(Ser). ATP + L-Serine + tRNA(Ser) <=> AMP + Diphosphate + L-Seryl-tRNA(Ser) (R03662, EC 6.1.1.11). Catalysed by seryl-tRNA synthetase: serS (HN014_08600).
  L-Threonine => L-Threonyl-tRNA(Thr). ATP + L-Threonine + tRNA(Thr) <=> AMP + Diphosphate + L-Threonyl-tRNA(Thr) (R03663, EC 6.1.1.3). Catalysed by threonyl-tRNA synthetase: thrS (HN014_00200).
  L-Tryptophan => L-Tryptophanyl-tRNA(Trp). ATP + L-Tryptophan + tRNA(Trp) <=> AMP + Diphosphate + L-Tryptophanyl-tRNA(Trp) (R03664, EC 6.1.1.2). Catalysed by tryptophanyl-tRNA synthetase: trpS (HN014_07700).
  L-Aspartate => L-Aspartyl-tRNA(Asp). tRNA(Asp) + L-Aspartate + ATP <=> L-Aspartyl-tRNA(Asp) + Diphosphate + AMP (R05577, EC 6.1.1.12). Catalysed by aspartyl-tRNA synthetase: aspS (HN014_08830).
  L-Serine => L-Seryl-tRNA(Sec). ATP + L-Serine + tRNA(Sec) <=> AMP + Diphosphate + L-Seryl-tRNA(Sec) (R08218, EC 6.1.1.11). Catalysed by seryl-tRNA synthetase: serS.

Other genes on the map:
  HN014_05260: tRNA-Asn [K14220]
  HN014_02525: tRNA-Ile [K14227]

The pathway described above: Aminoacyl-tRNA biosynthesis - Aquimarina sp. TRL1
KEGG pathway aqr00970
Class: Genetic Information Processing > Translation
